Cysteine and methionine metabolism in Bifidobacterium breve (strain NCIMB 8807 / UCC2003)
Subsystem of Path2Models BMID000000142607, a genome-scale metabolic model of Bifidobacterium breve (strain NCIMB 8807 / UCC2003). It holds 29 reactions and 21 genes.
The model assigns no subsystems; reactions are grouped by the KEGG pathway of their KEGG reaction, so a group may be only a fragment of its pathway. Arrows are two-way because the pipeline did not curate directions.

1. L-serine hydro-lyase (adding homocysteine; L-cystathionine-forming), EC 4.2.1.22
   H2O + L-cystathionine dizwitterion ⇌ homocysteine zwitterion + L-serine  (intracellular)
   Genes: Bbr_0538
   KEGG R01290

2. L-cystathionine L-homocysteine-lyase (deaminating; pyruvate-forming), EC 4.4.1.8
   H2O + L-cystathionine dizwitterion ⇌ homocysteine zwitterion + NH4(+) + pyruvate  (intracellular)
   Genes: Bbr_0641 or Bbr_0797
   KEGG R01286

3. 5-Methyltetrahydropteroyltri-L-glutamate:L-homocysteine S-methyltransferase, EC 2.1.1.14
   homocysteine zwitterion + 5-methyltetrahydropteroyltri-L-glutamate(4-) ⇌ tetrahydropteroyltri-L-glutamate(4-) + L-methionine zwitterion  (intracellular)
   Genes: Bbr_0969
   KEGG R04405

4. R07396, EC 2.6.1.2, 2.6.1.42, 2.6.1.5, 2.6.1.57, 2.6.1.6, 2.6.1.73
   4-methylthio-2-oxobutanoate + L-glutamate ⇌ 2-oxoglutarate + L-methionine zwitterion  (intracellular)
   Genes: Bbr_0600
   KEGG R07396

5. L-cysteate:2-oxoglutarate aminotransferase, EC 2.6.1.1
   2-oxoglutarate + L-cysteate(1-) ⇌ 3-sulfonatopyruvate(2-) + L-glutamate  (intracellular)
   Genes: Bbr_0988
   KEGG R02433

6. 3-sulfino-L-alanine:2-oxoglutarate aminotransferase, EC 2.6.1.-, 2.6.1.1
   2-oxoglutarate + 3-sulfino-L-alanine ⇌ 3-sulfinyl-pyruvate + L-glutamate  (intracellular)
   Genes: Bbr_0988
   KEGG R02619

7. L-Cysteine:2-oxoglutarate aminotransferase, EC 2.6.1.1, 2.6.1.3
   2-oxoglutarate + L-cysteine zwitterion ⇌ 3-mercaptopyruvate + L-glutamate  (intracellular)
   Genes: Bbr_0988
   KEGG R00895

8. L-cysteine:2-oxoglutarate aminotransferase, EC 2.6.1.1
   2-oxoglutarate + L-cysteine zwitterion ⇌ 3-mercaptopyruvate + glutamate(1-)  (intracellular)
   Genes: Bbr_0988
   KEGG R00896

9. 3-Mercaptolactate:NAD+ oxidoreductase, EC 1.1.1.27
   H(+) + NADH(2-) + 3-mercaptopyruvate ⇌ NAD(+) + 3-Mercaptolactate  (intracellular)
   Genes: Bbr_0997 or Bbr_1273
   KEGG R03104

10. L-Homoserine:NAD+ oxidoreductase, EC 1.1.1.3
   H(+) + NADH(2-) + L-aspartate 4-semialdehyde ⇌ L-homoserine zwitterion + NAD(+)  (intracellular)
   Genes: Bbr_1751
   KEGG R01773

11. L-homoserine:NADP+ oxidoreductase, EC 1.1.1.3
   H(+) + L-aspartate 4-semialdehyde + NADPH ⇌ L-homoserine zwitterion + NADP(+)  (intracellular)
   Genes: Bbr_1751
   KEGG R01775

12. Succinyl-CoA:L-homoserine O-succinyltransferase, EC 2.3.1.46
   CoA + O-succinyl-L-homoserinate(1-) ⇌ L-homoserine zwitterion + succinyl-CoA(5-)  (intracellular)
   Genes: Bbr_0322
   KEGG R01777

13. L-Aspartate-4-semialdehyde:NADP+ oxidoreductase (phosphorylating), EC 1.2.1.11
   H(+) + 4-phosphonato-L-aspartic acid(2-) + NADPH ⇌ L-aspartate 4-semialdehyde + NADP(+) + phosphate  (intracellular)
   Genes: Bbr_0149
   KEGG R02291

14. ATP:L-methionine S-adenosyltransferase, EC 2.5.1.6
   H2O + ATP + L-methionine zwitterion ⇌ diphosphate(3-) + S-adenosyl-L-methionine + phosphate  (intracellular)
   Genes: Bbr_1399
   KEGG R00177

15. S-Adenosyl-L-methionine:DNA (cytosine-5-)-methyltransferase, EC 2.1.1.37
   H(+) + a DNA 5-methylcytosine + S-adenosyl-L-homocysteine ⇌ DNA-Cytosines + S-adenosyl-L-methionine  (intracellular)
   Genes: Bbr_0216 or Bbr_1121
   KEGG R04858

16. S-Adenosyl-L-methionine:L-homocysteine S-methyltransferase, EC 2.1.1.-, 2.1.1.10
   H(+) + S-adenosyl-L-homocysteine + L-methionine zwitterion ⇌ homocysteine zwitterion + S-adenosyl-L-methionine  (intracellular)
   Genes: Bbr_0969
   KEGG R00650

17. S-(5-deoxy-D-ribos-5-yl)-L-homocysteine homocysteine-lyase [(4S)-4,5-dihydroxypentan-2,3-dione-forming], EC 4.4.1.21
   homocysteine zwitterion + (S)-4,5-dihydroxypentane-2,3-dione ⇌ S-(5-deoxy-D-ribos-5-yl)-L-homocysteine zwitterion  (intracellular)
   Genes: Bbr_0541
   KEGG R01291

18. S-Adenosyl-L-homocysteine homocysteinylribohydrolase, EC 3.2.2.9
   adenine + S-(5-deoxy-D-ribos-5-yl)-L-homocysteine zwitterion ⇌ S-adenosyl-L-homocysteine + H2O  (intracellular)
   Genes: Bbr_1686
   KEGG R00194

19. O-acetyl-L-homoserine:hydrogen sulfide S-(3-amino-3-carboxypropyl)transferase, EC 2.5.1.49, 4.2.99.10, 4.2.99.8
   O-acetyl-L-homoserine zwitterion + hydrogen sulfide ⇌ homocysteine zwitterion + acetate  (intracellular)
   Genes: Bbr_0807
   KEGG R01287

20. O-acetyl-L-homoserine acetate-lyase (L-homocysteine forming), EC 2.5.1.49
   H(+) + thioredoxin + trioxidosulfanidosulfate(1-) + O-acetyl-L-homoserine zwitterion ⇌ homocysteine zwitterion + thioredoxin disulfide + acetate + HSO(3)(-)  (intracellular)
   Genes: Bbr_0807
   KEGG R02026

21. 5-Methyltetrahydrofolate:L-homocysteine S-methyltransferase, EC 2.1.1.13, 2.1.1.14
   L-methionine zwitterion + (6S)-5,6,7,8-tetrahydrofolate ⇌ homocysteine zwitterion + 5-methyltetrahydrofolate(2-)  (intracellular)
   Genes: Bbr_0969
   KEGG R00946

22. Trimethylaminoacetate:L-homosysteine S-methyltransferase, EC 2.1.1.5
   homocysteine zwitterion + betaine ⇌ N,N-dimethylglycine zwitterion + L-methionine zwitterion  (intracellular)
   Genes: Bbr_0969
   KEGG R02821

23. L-Methionine:oxygen oxidoreductase (deaminating), EC 1.4.3.2
   H2O + dioxygen + L-methionine zwitterion ⇌ NH4(+) + hydrogen peroxide + 4-methylthio-2-oxobutanoate  (intracellular)
   Genes: Bbr_0600
   KEGG R00648

24. L-Cystine L-Cysteine-lyase (deaminating), EC 4.4.1.1, 4.4.1.8
   H2O + L-cystine zwitterion ⇌ NH4(+) + pyruvate + 3-disulfanyl-L-alanine zwitterion  (intracellular)
   Genes: Bbr_0641 or Bbr_0797
   KEGG R02408

25. L-Cysteine hydrogen-sulfide-lyase (deaminating; pyruvate-forming), EC 4.1.99.1, 4.4.1.1, 4.4.1.8
   H2O + L-cysteine zwitterion ⇌ H(+) + NH4(+) + pyruvate + hydrogen sulfide  (intracellular)
   Genes: Bbr_0641 or Bbr_0797
   KEGG R00782

26. acetyl-CoA:L-serine O-acetyltransferase, EC 2.3.1.30
   CoA + O-acetyl-L-serine zwitterion ⇌ acetyl-CoA(4-) + L-serine  (intracellular)
   Genes: Bbr_0437
   KEGG R00586

27. L-Serine hydro-lyase, EC 4.3.1.17
   2-aminoacrylic acid + H2O ⇌ L-serine  (intracellular)
   Genes: Bbr_0730
   KEGG R00590

28. ATP:L-aspartate 4-phosphotransferase, EC 2.7.2.4
   ATP + L-aspartate(1-) ⇌ 4-phosphonato-L-aspartic acid(2-) + ADP  (intracellular)
   Genes: Bbr_0147 or Bbr_0148
   KEGG R00480

29. Methylthioadenosine methylthioribohydrolase, EC 3.2.2.16, 3.2.2.9
   adenine + 5-S-methyl-5-thio-alpha-D-ribofuranose ⇌ 5'-S-methyl-5'-thioadenosine + H2O  (intracellular)
   Genes: Bbr_1686
   KEGG R01401